Urea cycle in Streptococcus agalactiae LADL 05 108a
Subsystem of AGORA2 Streptococcus agalactiae LADL 05 108a, a genome-scale metabolic model of Streptococcus agalactiae LADL 05 108a, version 2.01. It holds 5 reactions and 3 genes.

- L-Glutamate 5-semialdehyde → 1-Pyrroline-5-carboxylate + H2O + H+ in the cytosol. L-Glutamate 5-Semialdehyde Dehydratase (Spontaneous), no gene assigned. Rhea 28237; KEGG R03314; MetaNetX MNXR99897.
- L-arginine + Glycine ⇌ guanidinoacetic acid + Ornithine in the cytosol. Glycine Amidinotransferase, Cytosolic (EC 2.1.4.1), encoded by QZ37_RS07785 or fsa [WP_000873297.1]. MetaNetX MNXR100312.
- Carbamoyl phosphate + Ornithine ⇌ L-citrulline + H+ + phosphate in the cytosol. ornithine carbamoyltransferase (EC 2.1.3.3), encoded by QZ37_RS08990. MetaNetX MNXR51003.
- H+ + Ornithine → CO2 + Putrescine in the cytosol. Ornithine Decarboxylase (EC 4.1.1.17), no gene assigned. Rhea 22967; KEGG R00670; MetaNetX MNXR102209.
- S-Adenosylmethioninamine + Putrescine → 5-Methylthioadenosine + H+ + Spermidine in the cytosol. Spermidine Synthase (EC 2.5.1.16), no gene assigned. KEGG R01920; MetaNetX MNXR95860.

Genes: QZ37_RS07785, fsa, QZ37_RS08990